Purine synthesis in Salmonella enterica subsp enterica serovar Enteritidis str CDC 2010K 0899
Subsystem of AGORA2 Salmonella enterica subsp enterica serovar Enteritidis str CDC 2010K 0899, a genome-scale metabolic model of Salmonella enterica subsp enterica serovar Enteritidis str CDC 2010K 0899, version 2.01. It holds 13 reactions and 12 genes.

1. adenylsuccinate lyase, EC 4.3.2.2
   N6-(1,2-Dicarboxyethyl)-AMP <=> AMP + Fumarate  (cytosol)
   Genes: SEEE0899_RS34930

2. adenylosuccinate lyase, EC 4.3.2.2
   (S)-2-[5-Amino-1-(5-phospho-D-ribosyl)imidazole-4-carboxamido]succinate <=> 5-Amino-1-(5-Phospho-D-ribosyl)imidazole-4-carboxamide + Fumarate  (cytosol)
   Genes: SEEE0899_RS34930

3. Phosphoribosylaminoimidazolecarboxamide Formyltransferase, EC 2.1.2.3
   10-Formyltetrahydrofolate + 5-Amino-1-(5-Phospho-D-ribosyl)imidazole-4-carboxamide <=> 5-Formamido-1-(5-phospho-D-ribosyl)imidazole-4-carboxamide + 5,6,7,8-Tetrahydrofolate  (cytosol)
   Genes: 885385.3.374_12.peg

4. IMP Cyclohydrolase, EC 2.1.2.3, 3.5.4.10
   H2O + IMP <=> 5-Formamido-1-(5-phospho-D-ribosyl)imidazole-4-carboxamide  (cytosol)
   Genes: 885385.3.374_12.peg

5. Glutamine Phosphoribosyldiphosphate Amidotransferase, EC 2.4.2.14
   L-glutamine + H2O + 5-Phospho-alpha-D-ribose 1-diphosphate => L-glutamate + Diphosphate + 5-Phospho-beta-D-ribosylamine  (cytosol)
   Genes: 885385.3.576.peg

6. phosphoribosylglycinamide synthetase, EC 6.3.4.13
   ATP + Glycine + 5-Phospho-beta-D-ribosylamine => ADP + N1-(5-Phospho-D-ribosyl)glycinamide + H+ + phosphate  (cytosol)
   Genes: 885385.3.375.peg

7. phosphoribosylglycinamide formyltransferase, irreversible, EC 2.1.2.2
   10-Formyltetrahydrofolate + N1-(5-Phospho-D-ribosyl)glycinamide => N2-Formyl-N1-(5-phospho-D-ribosyl)glycinamide + H+ + 5,6,7,8-Tetrahydrofolate  (cytosol)
   Genes: 885385.3.3913_3.peg or 885385.3.4324_4.peg

8. Phosphoribosylformylglycinamidine Synthase, EC 6.3.5.3
   ATP + N2-Formyl-N1-(5-phospho-D-ribosyl)glycinamide + L-glutamine + H2O => ADP + 2-(Formamido)-N1-(5-phospho-D-ribosyl)acetamidine + L-glutamate + H+ + phosphate  (cytosol)
   Genes: 885385.3.4088_5_6.peg or 885385.3.4088_5_6.peg

9. phosphoribosylaminoimidazole synthase, EC 6.3.3.1
   ATP + 2-(Formamido)-N1-(5-phospho-D-ribosyl)acetamidine => ADP + 5-amino-1-(5-phospho-D-ribosyl)imidazole + 2 H+ + phosphate  (cytosol)
   Genes: 885385.3.3914_8.peg

10. Phosphoribosylaminoimidazole carboxylase, EC 4.1.1.21
   5-amino-1-(5-phospho-D-ribosyl)imidazole + ATP + Bicarbonate => 5-amino-1-(5-phospho-D-ribosyl)imidazole-4-carboxylate + ADP + H+ + phosphate  (cytosol)
   Genes: 885385.3.1341_15.peg

11. phosphoribosylaminoimidazolesuccinocarboxamide synthase, EC 6.3.2.6
   5-amino-1-(5-phospho-D-ribosyl)imidazole-4-carboxylate + L-aspartate + ATP => (S)-2-[5-Amino-1-(5-phospho-D-ribosyl)imidazole-4-carboxamido]succinate + ADP + H+ + phosphate  (cytosol)
   Genes: 885385.3.3929_10.peg

12. GAR transformylase-T, EC 2.1.2.-
   ATP + Formate + N1-(5-Phospho-D-ribosyl)glycinamide => ADP + N2-Formyl-N1-(5-phospho-D-ribosyl)glycinamide + H+ + phosphate  (cytosol)
   Genes: SEEE0899_RS44325

13. Insosine Kinase, EC 2.7.1.73
   ATP + Inosine => ADP + H+ + IMP  (cytosol)
   Genes: SEEE0899_RS30575

Genes: SEEE0899_RS34930, 885385.3.374_12.peg, 885385.3.1341_15.peg, 885385.3.3913_3.peg, 885385.3.4324_4.peg, SEEE0899_RS44325, 885385.3.576.peg, SEEE0899_RS30575, 885385.3.375.peg, 885385.3.3914_8.peg, 885385.3.3929_10.peg, 885385.3.4088_5_6.peg